molybdenum cofactor biosynthesis in an organism or community that the file does not name
Subsystem of AOryzifermentans (Anna-cell/mimeco), a genome-scale metabolic model of an organism or community that the file does not name. It holds 3 reactions and 8 genes.

- H2O + ATP => Phosphate + H+ + ADP in the cytosol. ATP phosphohydrolase (protein-secreting) (EC 7.1.2.2, 3.6.3.14), encoded by (WP_006116703.1 and WP_089178368.1) or WP_089179738.1 or WP_193561094.1. KEGG R00086; MetaNetX MNXR96131.
- H2O [cytosol] + ATP [cytosol] + Mn2+ [extracellular space] => Phosphate [cytosol] + H+ [cytosol] + ADP [cytosol] + Mn2+ [cytosol]. ABC-type manganese permease complex (EC 3.6.3.35, 3.A.1.15.-, 7.2.2.c), encoded by WP_089178681.1 or WP_089179040.1 or WP_089179953.1.
- H2O [cytosol] + ATP [cytosol] + Molybdate [extracellular space] => Phosphate [cytosol] + H+ [cytosol] + ADP [cytosol] + Molybdate [cytosol]. ATP phosphohydrolase (molybdate-importing) (EC 3.6.3.29, 3.A.1.8.-), encoded by WP_089179039.1. MetaNetX MNXR101689.